# Nucleotide metabolism - Streptococcus pyogenes MGAS2096 (serotype M12)
KEGG pathway spj01232
Organism: Streptococcus pyogenes MGAS2096 (serotype M12) (Prokaryotes > Bacteria > Bacilli > Streptococcus)
Derived from the reference map by orthology, which does not show that the pathway is active here.
Class: Pathway map

Deoxyribonucleotide biosynthesis, ADP/GDP/CDP/UDP => dATP/dGTP/dCTP/dUTP (module M00053, complete in this genome):
(1) ADP => dADP. dADP + Thioredoxin disulfide + H2O <=> Thioredoxin + ADP (R02017, EC 1.17.4.1). Catalysed by ribonucleoside-diphosphate reductase alpha chain: nrdE1 (MGAS2096_Spy0368), nrdE2 (MGAS2096_Spy1188); ribonucleoside-diphosphate reductase beta chain: nrdF1 (MGAS2096_Spy0366), nrdF2 (MGAS2096_Spy1189).
(2) dADP <=> dATP. ATP + dADP <=> ADP + dATP (R01137, EC 2.7.4.6). Catalysed by nucleoside-diphosphate kinase: MGAS2096_Spy0848.
(3) New starting compound: GDP => dGDP. dGDP + Thioredoxin disulfide + H2O <=> GDP + Thioredoxin (R02019, EC 1.17.4.1). Catalysed by ribonucleoside-diphosphate reductase alpha chain: nrdE1, nrdE2; ribonucleoside-diphosphate reductase beta chain: nrdF1, nrdF2.
(4) dGDP <=> dGTP. ATP + dGDP <=> ADP + dGTP (R01857, EC 2.7.4.6). Catalysed by nucleoside-diphosphate kinase: MGAS2096_Spy0848.
(5) New starting compound: CDP => dCDP. dCDP + Thioredoxin disulfide + H2O <=> Thioredoxin + CDP (R02024, EC 1.17.4.1). Catalysed by ribonucleoside-diphosphate reductase alpha chain: nrdE1, nrdE2; ribonucleoside-diphosphate reductase beta chain: nrdF1, nrdF2.
(6) dCDP <=> dCTP. ATP + dCDP <=> ADP + dCTP (R02326, EC 2.7.4.6). Catalysed by nucleoside-diphosphate kinase: MGAS2096_Spy0848.
(7) New starting compound: UDP <=> dUDP. dUDP + Thioredoxin disulfide + H2O <=> Thioredoxin + UDP (R02018, EC 1.17.4.1). Catalysed by ribonucleoside-diphosphate reductase alpha chain: nrdE1, nrdE2; ribonucleoside-diphosphate reductase beta chain: nrdF1, nrdF2.
(8) dUDP <=> dUTP. ATP + dUDP <=> ADP + dUTP (R02331, EC 2.7.4.6). Catalysed by nucleoside-diphosphate kinase: MGAS2096_Spy0848.

Pyrimidine deoxyribonucleotide biosynthesis, UDP => dTTP (module M00938, complete in this genome):
(1) UDP <=> dUDP. Reaction R02018 (nrdE1, nrdE2, nrdF1, nrdF2), as in step 7 of module M00053.
(2) dUDP <=> dUTP. Reaction R02331 (MGAS2096_Spy0848), as in step 8 of module M00053.
(3) dUTP => dUMP. dUTP + H2O <=> dUMP + Diphosphate (R02100, EC 3.6.1.23). Catalysed by dUTP diphosphatase: MGAS2096_Spy0211.
(4) dUMP => dTMP. dUMP + 5,10-Methylenetetrahydrofolate <=> Dihydrofolate + dTMP (R02101, EC 2.1.1.45). Catalysed by thymidylate synthase: thyA (MGAS2096_Spy0760).
(5) dTMP => dTDP. ATP + dTMP <=> ADP + dTDP (R02094, EC 2.7.4.9). Catalysed by dTMP kinase: tmk (MGAS2096_Spy0350).
(6) dTDP <=> dTTP. ATP + dTDP <=> ADP + dTTP (R02093, EC 2.7.4.6). Catalysed by nucleoside-diphosphate kinase: MGAS2096_Spy0848.

Guanine ribonucleotide biosynthesis, IMP => GDP,GTP (module M00050, complete in this genome):
(1) IMP => Xanthosine 5'-phosphate. IMP + NAD+ + H2O <=> Xanthosine 5'-phosphate + NADH + H+ (R01130, EC 1.1.1.205). Catalysed by IMP dehydrogenase: guaB (MGAS2096_Spy1888).
(2) Xanthosine 5'-phosphate => GMP. ATP + Xanthosine 5'-phosphate + Ammonia <=> AMP + Diphosphate + GMP (R01230, EC 6.3.5.2). Catalysed by GMP synthase (glutamine-hydrolysing): guaA (MGAS2096_Spy0978). Alternatively: ATP + Xanthosine 5'-phosphate + L-Glutamine + H2O <=> AMP + Diphosphate + GMP + L-Glutamate (R01231, EC 6.3.5.2). Catalysed by GMP synthase (glutamine-hydrolysing): guaA.
(3) GMP <=> GDP. ATP + GMP <=> ADP + GDP (R00332, EC 2.7.4.8). Catalysed by guanylate kinase: gmk (MGAS2096_Spy1362).
(4) GDP <=> GTP. ATP + GDP <=> ADP + GTP (R00330, EC 2.7.4.6). Catalysed by nucleoside-diphosphate kinase: MGAS2096_Spy0848.

Pyrimidine ribonucleotide biosynthesis, UMP => UDP/UTP,CDP/CTP (module M00052, complete in this genome):
(1) UMP <=> UDP. ATP + UMP <=> ADP + UDP (R00158, EC 2.7.4.22). Catalysed by uridylate kinase: pyrH (MGAS2096_Spy0397).
(2) UDP <=> UTP. ATP + UDP <=> ADP + UTP (R00156, EC 2.7.4.6). Catalysed by nucleoside-diphosphate kinase: MGAS2096_Spy0848.
(3) UTP => CTP. ATP + UTP + Ammonia <=> ADP + Orthophosphate + CTP (R00571, EC 6.3.4.2). Catalysed by CTP synthase: pyrG (MGAS2096_Spy1633). Alternatively: ATP + UTP + L-Glutamine + H2O <=> ADP + Orthophosphate + CTP + L-Glutamate (R00573, EC 6.3.4.2). Catalysed by CTP synthase: pyrG.
(4) CTP <=> CDP. ATP + CDP <=> ADP + CTP (R00570, EC 2.7.4.6). Catalysed by nucleoside-diphosphate kinase: MGAS2096_Spy0848.

Adenine ribonucleotide biosynthesis, IMP => ADP,ATP (module M00049, complete in this genome):
(1) IMP => N6-(1,2-Dicarboxyethyl)-AMP. GTP + IMP + L-Aspartate <=> GDP + Orthophosphate + N6-(1,2-Dicarboxyethyl)-AMP (R01135, EC 6.3.4.4). Catalysed by adenylosuccinate synthase: purA (MGAS2096_Spy0142).
(2) N6-(1,2-Dicarboxyethyl)-AMP => AMP. N6-(1,2-Dicarboxyethyl)-AMP <=> Fumarate + AMP (R01083, EC 4.3.2.2). Catalysed by adenylosuccinate lyase: purB (MGAS2096_Spy0035).
(3) AMP <=> ADP. ATP + AMP <=> 2 ADP (R00127, EC 2.7.4.3). Catalysed by adenylate kinase: adk (MGAS2096_Spy0068).
(4) ADP <=> ATP. ATP + NDP <=> ADP + Nucleoside triphosphate (R00331, EC 2.7.4.6). Catalysed by nucleoside-diphosphate kinase: MGAS2096_Spy0848.

Guanine ribonucleotide degradation, GMP => Urate (module M00959, partly present):
(1) GMP => Guanosine. GMP + H2O <=> Guanosine + Orthophosphate (R01227, EC 3.1.3.5). Catalysed by 5'-nucleotidase: MGAS2096_Spy0749.
(2) Guanosine <=> Guanine. Guanosine + Orthophosphate <=> Guanine + alpha-D-Ribose 1-phosphate (R02147, EC 2.4.2.1). Catalysed by purine-nucleoside phosphorylase: punA (MGAS2096_Spy0770); purine-nucleoside phosphorylase: deoD2 (MGAS2096_Spy0771).
(3) Guanine => Xanthine. Reaction R01676. No gene is listed for this step.
(4) Xanthine => Urate. Reaction R02103 or R02107. No gene is listed for this step.

Further reactions:
  IMP => Inosine. IMP + H2O <=> Inosine + Orthophosphate (R01126, EC 3.1.3.5). Catalysed by 5'-nucleotidase: MGAS2096_Spy0749.
  AMP => Adenosine. AMP + H2O <=> Adenosine + Orthophosphate (R00183, EC 3.1.3.5). Catalysed by 5'-nucleotidase: MGAS2096_Spy0749.
  Inosine <=> Hypoxanthine. Inosine + Orthophosphate <=> Hypoxanthine + alpha-D-Ribose 1-phosphate (R01863, EC 2.4.2.1). Catalysed by purine-nucleoside phosphorylase: punA; purine-nucleoside phosphorylase: deoD2.
  Adenine <=> AMP. AMP + Diphosphate <=> Adenine + 5-Phospho-alpha-D-ribose 1-diphosphate (R00190, EC 2.4.2.7). Catalysed by adenine phosphoribosyltransferase: apt (MGAS2096_Spy0800).
  Hypoxanthine => IMP. IMP + Diphosphate <=> Hypoxanthine + 5-Phospho-alpha-D-ribose 1-diphosphate (R01132, EC 2.4.2.8). Catalysed by hypoxanthine phosphoribosyltransferase: MGAS2096_Spy0012.
  GMP => IMP. IMP + Ammonia + NADP+ <=> GMP + NADPH + H+ (R01134, EC 1.7.1.7). Catalysed by GMP reductase: guaC (MGAS2096_Spy0931).
  dGMP => Deoxyguanosine. dGMP + H2O <=> Deoxyguanosine + Orthophosphate (R01968, EC 3.1.3.5). Catalysed by 5'-nucleotidase: MGAS2096_Spy0749.
  Deoxyguanosine <=> Guanine. Deoxyguanosine + Orthophosphate <=> Guanine + 2-Deoxy-D-ribose 1-phosphate (R01969, EC 2.4.2.1). Catalysed by purine-nucleoside phosphorylase: punA; purine-nucleoside phosphorylase: deoD2.
  Guanine => GMP. GMP + Diphosphate <=> Guanine + 5-Phospho-alpha-D-ribose 1-diphosphate (R01229, EC 2.4.2.22, 2.4.2.8). Catalysed by hypoxanthine phosphoribosyltransferase: MGAS2096_Spy0012; xanthine phosphoribosyltransferase: xpt (MGAS2096_Spy0932).
  dGMP <=> dGDP. ATP + dGMP <=> ADP + dGDP (R02090, EC 2.7.4.8). Catalysed by guanylate kinase: gmk.
  Uracil => UMP. UMP + Diphosphate <=> Uracil + 5-Phospho-alpha-D-ribose 1-diphosphate (R00966, EC 2.4.2.9). Catalysed by uracil phosphoribosyltransferase: upp (MGAS2096_Spy0346); pyrimidine operon attenuation protein / uracil phosphoribosyltransferase: pyrR (MGAS2096_Spy0706).
  UMP => Uridine. UMP + H2O <=> Uridine + Orthophosphate (R00963, EC 3.1.3.5). Catalysed by 5'-nucleotidase: MGAS2096_Spy0749.
  Uridine => UMP. ATP + Uridine <=> ADP + UMP (R00964, EC 2.7.1.48). Catalysed by uridine kinase: udk (MGAS2096_Spy1180).
  Uridine => UMP. GTP + Uridine <=> GDP + UMP (R00968, EC 2.7.1.48). Catalysed by uridine kinase: udk.
  Uridine <=> Uracil. Uridine + Orthophosphate <=> Uracil + alpha-D-Ribose 1-phosphate (R01876, EC 2.4.2.3). Catalysed by uridine phosphorylase: udp (MGAS2096_Spy1612).
  CMP => Cytidine. CMP + H2O <=> Cytidine + Orthophosphate (R00511, EC 3.1.3.5). Catalysed by 5'-nucleotidase: MGAS2096_Spy0749.
  Cytidine => CMP. ATP + Cytidine <=> ADP + CMP (R00513, EC 2.7.1.48). Catalysed by uridine kinase: udk.
  CMP <=> CDP. ATP + CMP <=> ADP + CDP (R00512, EC 2.7.4.25). Catalysed by CMP/dCMP kinase: cmk (MGAS2096_Spy0683).
  Cytidine => CMP. GTP + Cytidine <=> GDP + CMP (R00517, EC 2.7.1.48). Catalysed by uridine kinase: udk.
  Cytidine => Uridine. Cytidine + H2O <=> Uridine + Ammonia (R01878, EC 3.5.4.5). Catalysed by cytidine deaminase: cdd (MGAS2096_Spy1002).
  dCMP => dUMP. dCMP + H2O <=> dUMP + Ammonia (R01663, EC 3.5.4.12). Catalysed by dCMP deaminase: comEB (MGAS2096_Spy1573).
  dUMP => dUDP. ATP + dUMP <=> ADP + dUDP (R02098, EC 2.7.4.9). Catalysed by dTMP kinase: tmk.
  dUMP => Deoxyuridine. dUMP + H2O <=> Deoxyuridine + Orthophosphate (R02102, EC 3.1.3.5). Catalysed by 5'-nucleotidase: MGAS2096_Spy0749.
  Deoxyuridine => dUMP. ATP + Deoxyuridine <=> ADP + dUMP (R02099, EC 2.7.1.21). Catalysed by thymidine kinase: tdk2 (MGAS2096_Spy0936).
  dCMP => Deoxycytidine. dCMP + H2O <=> Deoxycytidine + Orthophosphate (R01664, EC 3.1.3.5). Catalysed by 5'-nucleotidase: MGAS2096_Spy0749.
  dCMP <=> dCDP. ATP + dCMP <=> ADP + dCDP (R01665, EC 2.7.4.25). Catalysed by CMP/dCMP kinase: cmk.
  Deoxycytidine => Deoxyuridine. Deoxycytidine + H2O <=> Deoxyuridine + Ammonia (R02485, EC 3.5.4.5). Catalysed by cytidine deaminase: cdd.
  dTMP => Thymidine. dTMP + H2O <=> Thymidine + Orthophosphate (R01569, EC 3.1.3.5). Catalysed by 5'-nucleotidase: MGAS2096_Spy0749.
  Thymidine => dTMP. ATP + Thymidine <=> ADP + dTMP (R01567, EC 2.7.1.21). Catalysed by thymidine kinase: tdk2.
  Adenosine <=> Adenine. Adenosine + Orthophosphate <=> Adenine + alpha-D-Ribose 1-phosphate (R01561, EC 2.4.2.1). Catalysed by purine-nucleoside phosphorylase: punA; purine-nucleoside phosphorylase: deoD2.
  Xanthine => Xanthosine 5'-phosphate. Xanthosine 5'-phosphate + Diphosphate <=> Xanthine + 5-Phospho-alpha-D-ribose 1-diphosphate (R02142, EC 2.4.2.22, 2.4.2.8). Catalysed by hypoxanthine phosphoribosyltransferase: MGAS2096_Spy0012; xanthine phosphoribosyltransferase: xpt.
  Xanthosine 5'-phosphate => Xanthosine. Xanthosine 5'-phosphate + H2O <=> Xanthosine + Orthophosphate (R02719, EC 3.1.3.5). Catalysed by 5'-nucleotidase: MGAS2096_Spy0749.
  Xanthosine <=> Xanthine. Xanthosine + Orthophosphate <=> Xanthine + alpha-D-Ribose 1-phosphate (R02297, EC 2.4.2.1). Catalysed by purine-nucleoside phosphorylase: punA; purine-nucleoside phosphorylase: deoD2.
  ATP => dATP. ATP + Formate <=> dATP + CO2 + H2O (R11634, EC 1.1.98.6). Catalysed by ribonucleoside-triphosphate reductase (formate): nrdD (MGAS2096_Spy1826).
  GTP => dGTP. GTP + Formate <=> dGTP + CO2 + H2O (R11633, EC 1.1.98.6). Catalysed by ribonucleoside-triphosphate reductase (formate): nrdD.
  UTP => dUTP. UTP + Formate <=> dUTP + CO2 + H2O (R11635, EC 1.1.98.6). Catalysed by ribonucleoside-triphosphate reductase (formate): nrdD.
  CTP => dCTP. CTP + Formate <=> dCTP + CO2 + H2O (R11636, EC 1.1.98.6). Catalysed by ribonucleoside-triphosphate reductase (formate): nrdD.
  XTP => Xanthosine 5'-phosphate. XTP + H2O <=> Xanthosine 5'-phosphate + Diphosphate (R02720, EC 3.6.1.66). Catalysed by XTP/dITP diphosphohydrolase: MGAS2096_Spy0321.
  dIDP <=> dITP. ATP + dIDP <=> ADP + dITP (R03530, EC 2.7.4.6). Catalysed by nucleoside-diphosphate kinase: MGAS2096_Spy0848.
  dITP => 2'-Deoxyinosine 5'-phosphate. dITP + H2O <=> 2'-Deoxyinosine 5'-phosphate + Diphosphate (R03531, EC 3.6.1.66). Catalysed by XTP/dITP diphosphohydrolase: MGAS2096_Spy0321.
  2'-Deoxyinosine 5'-phosphate => Deoxyinosine. 2'-Deoxyinosine 5'-phosphate + H2O <=> Deoxyinosine + Orthophosphate (R12958, EC 3.1.3.5). Catalysed by 5'-nucleotidase: MGAS2096_Spy0749.
  Deoxyinosine <=> Hypoxanthine. Deoxyinosine + Orthophosphate <=> Hypoxanthine + 2-Deoxy-D-ribose 1-phosphate (R02748, EC 2.4.2.1). Catalysed by purine-nucleoside phosphorylase: punA; purine-nucleoside phosphorylase: deoD2.
  IDP <=> ITP. ATP + IDP <=> ADP + ITP (R00722, EC 2.7.4.6). Catalysed by nucleoside-diphosphate kinase: MGAS2096_Spy0848.
  dAMP <=> dADP. ATP + dAMP <=> ADP + dADP (R01547, EC 2.7.4.3). Catalysed by adenylate kinase: adk.
  dAMP => Deoxyadenosine. dAMP + H2O <=> Deoxyadenosine + Orthophosphate (R02088, EC 3.1.3.5). Catalysed by 5'-nucleotidase: MGAS2096_Spy0749.
  Deoxyadenosine <=> Adenine. Deoxyadenosine + Orthophosphate <=> Adenine + 2-Deoxy-D-ribose 1-phosphate (R02557, EC 2.4.2.1). Catalysed by purine-nucleoside phosphorylase: punA; purine-nucleoside phosphorylase: deoD2.

Modules complete in this genome:
  Adenine ribonucleotide biosynthesis, IMP => ADP,ATP (M00049)
  Guanine ribonucleotide biosynthesis, IMP => GDP,GTP (M00050)
  Pyrimidine ribonucleotide biosynthesis, UMP => UDP/UTP,CDP/CTP (M00052)
  Deoxyribonucleotide biosynthesis, ADP/GDP/CDP/UDP => dATP/dGTP/dCTP/dUTP (M00053)
  Pyrimidine deoxyribonucleotide biosynthesis, UDP => dTTP (M00938)
